Citrate cycle (TCA cycle) in Geobacter sulfurreducens (strain ATCC 51573 / DSM 12127 / PCA)
Subsystem of Path2Models BMID000000140562, a genome-scale metabolic model of Geobacter sulfurreducens (strain ATCC 51573 / DSM 12127 / PCA). It holds 26 reactions and 49 genes.
The model assigns no subsystems; reactions are grouped by the KEGG pathway of their KEGG reaction, so a group may be only a fragment of its pathway. Arrows are two-way because the pipeline did not curate directions.

reaction | equation | compartment | EC | gene rule | PMID
MNXR5404_i: oxalosuccinate carboxy-lyase (2-oxoglutarate-forming) | H(+) + oxalatosuccinate(3-) <=> CO(2) + 2-oxoglutarate | intracellular | 1.1.1.41, 1.1.1.42, 4.1.1.- | GSU1465 or MetaCyc_GH27_1478_MONOMER | -
MNXR3972_i: 2-oxoglutarate:ferredoxin oxidoreductase (decarboxylating) | 2 H(+) + CO(2) + 2 reduced ferredoxin + succinyl-CoA(5-) <=> CoA + 2 oxidized ferredoxin + 2-oxoglutarate | intracellular | 1.2.7.3 | GSU1467 or GSU1468 or GSU1469 or GSU1470 or GSU1859 or GSU1860 or GSU1861 or GSU1862 or GSU2446 or GSU2448 or GSU2449 or GSU2588 | -
MNXR59171_i: R00621 | 2 H(+) + 2-oxoglutarate + Thiamine diphosphate <=> CO(2) + 3-Carboxy-1-hydroxypropyl-ThPP | intracellular | 1.2.4.2 | GSU2449 or GSU1467 or GSU1468 or GSU1469 or GSU1470 or GSU1859 or GSU1860 or GSU1861 or GSU1862 or GSU2446 or GSU2448 or GSU2588 | -
MNXR59473_i: R03316 | [Dihydrolipoyllysine-residue succinyltransferase] S-succinyldihydrolipoyllysine + Thiamine diphosphate <=> 3-Carboxy-1-hydroxypropyl-ThPP + Enzyme N6-(lipoyl)lysine | intracellular | 1.2.4.2 | GSU2449 or GSU1467 or GSU1468 or GSU1469 or GSU1470 or GSU1859 or GSU1860 or GSU1861 or GSU1862 or GSU2446 or GSU2448 or GSU2588 | -
MNXR59470_i: R03270 | H(+) + [Dihydrolipoyllysine-residue acetyltransferase] S-acetyldihydrolipoyllysine + Thiamine diphosphate <=> 2-Hydroxyethyl-ThPP + Enzyme N6-(lipoyl)lysine | intracellular | 1.2.4.1 | GSU2436 or GSU2443 or GSU2654 or GSU2655 or GSU2435 or GSU2446 or GSU2588 or GSU2656 | -
MNXR59103_i: pyruvate:thiamin diphosphate acetaldehydetransferase (decarboxylating) | H(+) + H(+) + pyruvate + Thiamine diphosphate <=> CO(2) + 2-Hydroxyethyl-ThPP | intracellular | 1.2.4.1, 2.2.1.6, 4.1.1.1 | GSU2436 or GSU2443 or GSU2654 or GSU2655 or GSU1910 or GSU1911 or GSU2435 or GSU2446 or GSU2588 or GSU2656 or MetaCyc_GH27_2688_MONOMER or MetaCyc_GH27_2689_MONOMER | -
MNXR55831_i: GTP:oxaloacetate carboxy-lyase (adding GTP;phosphoenolpyruvate-forming) | H(+) + oxaloacetate + GTP <=> CO(2) + GDP(2-) + phosphoenolpyruvate | intracellular | 4.1.1.32 | GSU3385 or MetaCyc_GH27_3424_MONOMER | -
MNXR57656_i: ITP:oxaloacetate carboxy-lyase (adding ITP; phosphoenolpyruvate-forming) | H(+) + CO(2) + phosphoenolpyruvate + IDP <=> ITP(3-) + oxaloacetate | intracellular | 4.1.1.32, 4.1.1.49 | GSU3385 | -
MNXR59181_i: Succinate:CoA ligase (IDP-forming) | H(+) + phosphate + IDP + succinyl-CoA(5-) <=> CoA + succinate(2-) + ITP(3-) | intracellular | 6.2.1.4 | GSU1058 or GSU1059 | -
MNXR4958_i: Succinate:CoA ligase (ADP-forming) | ADP + phosphate + succinyl-CoA(5-) <=> CoA + succinate(2-) + ATP | intracellular | 6.2.1.4, 6.2.1.5 | GSU1058 or GSU1059 | -
MNXR55927_i: Succinate:CoA ligase (GDP-forming) | H(+) + CoA + succinate(2-) + GTP <=> GDP(2-) + phosphate + succinyl-CoA(5-) | intracellular | 6.2.1.4 | GSU1058 or GSU1059 | -
MNXR15076_i: succinyl-CoA:enzyme N6-(dihydrolipoyl)lysine S-succinyltransferase | dihydrolipoylprotein + succinyl-CoA(5-) <=> CoA + [Dihydrolipoyllysine-residue succinyltransferase] S-succinyldihydrolipoyllysine | intracellular | 2.3.1.61 | GSU2448 or GSU1467 or GSU1468 or GSU1469 or GSU1470 or GSU1859 or GSU1860 or GSU1861 or GSU1862 or GSU2446 or GSU2449 or GSU2588 | -
MNXR35686_i: Succinate:ubiquinone oxidoreductase | succinate(2-) + Ubiquinone <=> Ubiquinol + fumarate(2-) | intracellular | 1.3.5.1 | GSU1176 or GSU1177 or GSU1178 | -
MNXR2338_i: (S)-malate hydro-lyase (fumarate-forming) | H2O + fumarate(2-) <=> (S)-malate | intracellular | 4.2.1.2 | GSU0994 or MetaCyc_GH27_1001_MONOMER | -
MNXR3464_i: (S)-malate:NAD+ oxidoreductase | H(+) + NADH(2-) + oxaloacetate <=> NAD(+) + (S)-malate | intracellular | 1.1.1.299, 1.1.1.37, 1.1.1.38 | GSU1466 or MetaCyc_GH27_1479_MONOMER | -
MNXR60456_i: enzyme N6-(dihydrolipoyl)lysine:NAD+ oxidoreductase | H(+) + NADH(2-) + Enzyme N6-(lipoyl)lysine <=> dihydrolipoylprotein + NAD(+) | intracellular | 1.8.1.4 | GSU2446 or GSU2588 or GSU1467 or GSU1468 or GSU1469 or GSU1470 or GSU1859 or GSU1860 or GSU1861 or GSU1862 or GSU2448 or GSU2449 or GSU3019 or GSU2435 or GSU2436 or GSU2443 or GSU2654 or GSU2655 or GSU2656 | -
MNXR15075_i: acetyl-CoA:enzyme N6-(dihydrolipoyl)lysine S-acetyltransferase | dihydrolipoylprotein + acetyl-CoA(4-) <=> CoA + [Dihydrolipoyllysine-residue acetyltransferase] S-acetyldihydrolipoyllysine | intracellular | 2.3.1.12 | GSU2435 or GSU2656 or GSU2436 or GSU2443 or GSU2446 or GSU2588 or GSU2654 or GSU2655 | -
MNXR31728_i: Isocitrate:NAD+ oxidoreductase (decarboxylating) | NAD(+) + isocitrate(3-) <=> NADH(2-) + CO(2) + 2-oxoglutarate | intracellular | 1.1.1.286, 1.1.1.41 | GSU1465 | -
MNXR56605_i: pyruvate:ferredoxin 2-oxidoreductase (CoA-acetylating) | H(+) + CO(2) + reduced ferredoxin + acetyl-CoA(4-) <=> CoA + oxidized ferredoxin + pyruvate | intracellular | 1.2.7.-, 1.2.7.1 | GSU2101 or GSU2435 or GSU2436 or GSU2443 or GSU2446 or GSU2588 or GSU2654 or GSU2655 or GSU2656 or GSU0097 or MetaCyc_GH27_103_MONOMER | -
MNXR4112_i: Pyruvate:carbon-dioxide ligase (ADP-forming) | pyruvate + ATP + bicarbonate <=> H(+) + oxaloacetate + ADP + phosphate | intracellular | 6.4.1.1 | GSU2428 or MetaCyc_GH27_2461_MONOMER | -
MNXR1298_i: acetyl-CoA:oxaloacetate C-acetyltransferase (thioester-hydrolysing) | H2O + acetyl-CoA(4-) + oxaloacetate <=> H(+) + CoA + citrate | intracellular | 2.3.3.1, 2.3.3.3, 4.1.3.7 | GSU1106 or MetaCyc_GH27_1113_MONOMER | -
MNXR443_i: citrate hydro-lyase (cis-aconitate-forming) | H2O + cis-aconitate(3-) <=> citrate | intracellular | 4.2.1.3, 4.2.1.4 | GSU0846 or GSU1660 or GSU2445 or MetaCyc_GH27_2478_MONOMER or MetaCyc_GH27_855_MONOMER or MetaCyc_GH27_1677_MONOMER | -
MNXR389_i: acetyl-CoA:oxaloacetate C-acetyltransferase [(pro-S)-carboxymethyl-forming, ADP-phosphorylating] | CoA + citrate + ATP <=> acetyl-CoA(4-) + oxaloacetate + ADP + phosphate | intracellular | 2.3.3.8, 4.1.3.6 | GSU1106 | -
MNXR4383_i: ATP:oxaloacetate carboxy-lyase (transphosphorylating;phosphoenolpyruvate-forming) | CO(2) + ADP + phosphoenolpyruvate <=> ATP + oxaloacetate | intracellular | 4.1.1.49 | GSU3385 | -
MNXR35657_i: Isocitrate:NADP+ oxidoreductase | H(+) + oxalatosuccinate(3-) + NADPH <=> NADP(+) + isocitrate(3-) | intracellular | 1.1.1.42 | GSU1465 | -
MNXR30609_i: isocitrate hydro-lyase (cis-aconitate-forming) | H2O + cis-aconitate(3-) <=> isocitrate(3-) | intracellular | 4.2.1.3 | GSU0846 or GSU1660 or GSU2445 | -